Rectum.out.p_ctg.gfa.seq.fa.len.linear.fa.bin.1402 (ParkinsonLab/ChickenGIT_modeling): UMP biosynthesis III
Organism: an organism or community that the file does not name
3 reactions and 3 genes.

- H+ + Orotidylic acid => CO2 + UMP in the cytosol. orotidine-5'-phosphate carboxy-lyase (UMP-forming) (EC 4.1.1.23), encoded by Rectum_out_p_ctg_gfa_seq_fa_len_linear_f_1472819_1472052. KEGG R00965; MetaNetX MNXR102190.
- Carbamoylphosphate + L-Aspartate <=> Phosphate + H+ + N-Carbamoyl-L-aspartate in the cytosol. Carbamoyl-phosphate:L-aspartate carbamoyltransferase (EC 2.1.3.2), encoded by Rectum_out_p_ctg_gfa_seq_fa_len_linear_f_415345_416247. KEGG R01397; MetaNetX MNXR96080.
- NAD + S-Dihydroorotate => H+ + NADH + Orotate in the cytosol. (S)-dihydroorotate:NAD+ oxidoreductase (EC 1.3.1.14), encoded by Rectum_out_p_ctg_gfa_seq_fa_len_linear_f_1471068_1470352. KEGG R01869; MetaNetX MNXR97424.